One subsystem of Lactobacillus acidipiscis strain JCM 10692 (Tjmoutinho/Lactobacillus), a genome-scale metabolic model of Ligilactobacillus acidipiscis: 5 reactions and 9 genes.
The model file names no subsystems; reactions are grouped by the subsystem or pathway that their identifiers have in BiGG, VMH, KEGG or MetaCyc, so a group may be only a fragment of its pathway.

reaction | equation | compartment | EC | gene rule | PMID
glycerol:NAD+ 2-oxidoreductase | NAD + Glycerol <-> NADH + H+ + Glycerone | cytosol | 1.1.1.6 | 89059_._4_._peg_._2439 or 89059_._4_._peg_._2439 | -
ATP:glycerol 3-phosphotransferase | ATP + Glycerol <-> ADP + H+ + Glycerol-3-phosphate | cytosol | 2.7.1.30 | 89059_._4_._peg_._179 or 89059_._4_._peg_._2106 | -
Glycerol:NAD+ oxidoreductase | NAD + Glycerol <-> NADH + H+ + D-Glyceraldehyde | cytosol | 1.1.1.-, 1.1.1.1, 1.1.1.21 | 89059_._4_._peg_._1256 or 89059_._4_._peg_._1257 or 89059_._4_._peg_._135 or 89059_._4_._peg_._469 | -
D-Glyceraldehyde:NAD+ oxidoreductase | H2O + NAD + D-Glyceraldehyde -> NADH + 2 H+ + Glycerate | cytosol | 1.2.1.3 | 89059_._4_._peg_._2802 | -
propane-1,3-diol:NAD+ 1-oxidoreductase | NAD + 1,3-Propanediol <-> NADH + H+ + 3-Hydroxypropanal | cytosol | 1.1.1.202 | 89059_._4_._peg_._1330 or 89059_._4_._peg_._1330 | -

Subsystem: Glycerolipid metabolism